Bacteroides_59 (cgj-tang/MAMBO_MCMC_run): Transport
Organism: an organism or community that the file does not name
68 reactions and 63 genes.
The model file names no subsystems; reactions are grouped by the subsystem or pathway that their identifiers have in BiGG, VMH, KEGG or MetaCyc, so a group may be only a fragment of its pathway.

- H+ [extracellular_0] + L-Rhamnose [extracellular_0] ⇌ H+ [cytosol_0] + L-Rhamnose [cytosol_0]. L-rhamnose transport via proton symport, encoded by kb|g.1678.peg.561.
- H2O [cytosol_0] + ATP [cytosol_0] + Vitamin B12 [extracellular_0] → ADP [cytosol_0] + Phosphate [cytosol_0] + H+ [cytosol_0] + Vitamin B12 [cytosol_0]. Vitamin ABC transport, encoded by unknown gene and (kb|g.1678.peg.1164) and (kb|g.1678.peg.1424).
- H+ [extracellular_0] + Inosine [extracellular_0] ⇌ H+ [cytosol_0] + Inosine [cytosol_0]. INSt2r, encoded by kb|g.1678.peg.1340.
- H2O [cytosol_0] + ATP [cytosol_0] + Phosphate [extracellular_0] ⇌ ADP [cytosol_0] + 2 Phosphate [cytosol_0] + H+ [cytosol_0]. Orthophosphate-ABC transport (EC 3.6.3.27, 3.A.1.7.-, 7.3.2.1), encoded by (kb|g.1678.peg.1790) and (kb|g.1678.peg.1973) and (kb|g.1678.peg.1555) and (kb|g.1678.peg.1532).
- 0.5 O2 [cytosol_0] + 2 H+ [cytosol_0] + Menaquinol 8 [cytosol_0] → H2O [cytosol_0] + 2 H+ [extracellular_0] + Menaquinone 8 [cytosol_0]. cytochrome oxidase bd (menaquinol-8: 2 protons), encoded by (kb|g.1678.peg.1466) or (kb|g.1678.peg.3413) or (kb|g.1678.peg.1475).
- NADH [cytosol_0] + 4.5 H+ [cytosol_0] + Ubiquinone-8 [cytosol_0] ⇌ NAD [cytosol_0] + 3.5 H+ [extracellular_0] + Ubiquinol-8 [cytosol_0]. NADH dehydrogenase (ubiquinone-8 & 3.5 protons) (EC 1.6.5.3), encoded by (kb|g.1678.peg.3033) and (kb|g.1678.peg.3136) and (kb|g.1678.peg.3040) and (kb|g.1678.peg.3297) and unknown gene and (kb|g.1678.peg.3436) and (kb|g.1678.peg.3361) and (kb|g.1678.peg.3539) and unknown gene and (kb|g.1678.peg.3406) and unknown gene and (kb|g.1678.peg.3270) and (kb|g.1678.peg.3397) and (kb|g.1678.peg.3270).
- L-Lysine [cytosol_0] + H+ [extracellular_0] ⇌ L-Lysine [extracellular_0] + H+ [cytosol_0]. LYSt3r, encoded by kb|g.1678.peg.1831.
- H2O [cytosol_0] + ATP [cytosol_0] + Spermidine [extracellular_0] → ADP [cytosol_0] + Phosphate [cytosol_0] + H+ [cytosol_0] + Spermidine [cytosol_0]. Spermidine-ABC transport (EC 3.6.3.31), encoded by unknown gene and (kb|g.1678.peg.2054) and unknown gene and (kb|g.1678.peg.2434) and (kb|g.1678.peg.2353) and unknown gene and (kb|g.1678.peg.2910).
- Phosphoenolpyruvate [cytosol_0] + Dulcose [extracellular_0] ⇌ Pyruvate [cytosol_0] + Galactitol 1-phosphate [cytosol_0]. Galactitol transport via PEP:Pyr PTS, encoded by unknown gene and (kb|g.1678.peg.982) and unknown genes.
- H+ [extracellular_0] + Guanosine [extracellular_0] ⇌ H+ [cytosol_0] + Guanosine [cytosol_0]. Guanosine ion-coupled transport, encoded by kb|g.1678.peg.1340.
- H+ [extracellular_0] + K+ [cytosol_0] ⇌ H+ [cytosol_0] + K+ [extracellular_0]. potassium transport out via proton antiport (EC 2.A.37.-.-), encoded by ((kb|g.1678.peg.1749) or (kb|g.1678.peg.2458)) or (kb|g.1678.peg.1359) or (kb|g.1678.peg.1697) or (kb|g.1678.peg.1546).
- H+ [extracellular_0] + XAN [extracellular_0] ⇌ H+ [cytosol_0] + XAN [cytosol_0]. Xanthine ion-coupled transport (EC 2.A.40.-.-), encoded by kb|g.1678.peg.2975.
- H+ [extracellular_0] + Deoxyinosine [extracellular_0] ⇌ H+ [cytosol_0] + Deoxyinosine [cytosol_0]. deoxyinosine transport in via proton symport, encoded by kb|g.1678.peg.1340.
- 0.5 O2 [cytosol_0] + 2.5 H+ [cytosol_0] + Ubiquinol-8 [cytosol_0] → H2O [cytosol_0] + 2.5 H+ [extracellular_0] + Ubiquinone-8 [cytosol_0]. cytochrome oxidase bo3 (ubiquinol-8: 2.5 protons), encoded by ((kb|g.1678.peg.1466) and (kb|g.1678.peg.1475)) or unknown genes and (kb|g.1678.peg.3413) and unknown genes.
- H+ [extracellular_0] + Deoxyadenosine [extracellular_0] ⇌ H+ [cytosol_0] + Deoxyadenosine [cytosol_0]. DADNt2, encoded by (kb|g.1678.peg.1340) and unknown gene.
- H+ [extracellular_0] + chromate [cytosol_0] ⇌ H+ [cytosol_0] + chromate [extracellular_0]. chromate transport out via proton antiport (EC 2.A.51.-.-), encoded by (kb|g.1678.peg.1616) or (kb|g.1678.peg.1266).
- H+ [extracellular_0] + Xylose [extracellular_0] ⇌ H+ [cytosol_0] + Xylose [cytosol_0]. D-xylose transport in via proton symport, encoded by unknown gene and ((kb|g.1678.peg.3586) or (kb|g.1678.peg.2399)).
- Phosphate [extracellular_0] + 3 Na+ [extracellular_0] ⇌ Phosphate [cytosol_0] + 3 Na+ [cytosol_0]. PIt8 (EC 2.A.58.-.-), encoded by kb|g.1678.peg.2378.
- NH3 [extracellular_0] ⇌ NH3 [cytosol_0]. Ammonia transport via diffusion, encoded by kb|g.1678.peg.1479.
- H+ [extracellular_0] + HYXN [extracellular_0] ⇌ H+ [cytosol_0] + HYXN [cytosol_0]. Hypoxanthine ion-coupled transport, encoded by (kb|g.1678.peg.3679) or (kb|g.1678.peg.2680).
- H2O [cytosol_0] + ATP [cytosol_0] + K+ [extracellular_0] → ADP [cytosol_0] + Phosphate [cytosol_0] + H+ [cytosol_0] + K+ [cytosol_0]. Potassium ABC transporter (EC 3.6.3.10, 3.6.3.12, 7.2.2.d), encoded by (kb|g.1678.peg.1153) or (kb|g.1678.peg.1386) or (kb|g.1678.peg.1012).
- H2O [cytosol_0] + ATP [cytosol_0] + Fe(III)dicitrate [extracellular_0] → ADP [cytosol_0] + Phosphate [cytosol_0] + H+ [cytosol_0] + Fe(III)dicitrate [cytosol_0]. Fe(III)dicitrate-ABC transport (EC 3.6.3.34, 7.2.2.r), encoded by (kb|g.1678.peg.971) and unknown gene.
- H2O [cytosol_0] + ATP [cytosol_0] + Fe2+ [extracellular_0] → ADP [cytosol_0] + Phosphate [cytosol_0] + H+ [cytosol_0] + Fe2+ [cytosol_0]. iron (II) transport via ABC system, encoded by kb|g.1678.peg.2696.
- H+ [extracellular_0] + Cytidine [extracellular_0] ⇌ H+ [cytosol_0] + Cytidine [cytosol_0]. Cytidine ion-coupled transport, encoded by kb|g.1678.peg.1340.
- H+ [extracellular_0] + Deoxyguanosine [extracellular_0] ⇌ H+ [cytosol_0] + Deoxyguanosine [cytosol_0]. deoxyguanosine transport in via proton symport, encoded by kb|g.1678.peg.1340.
- Cl- [extracellular_0] ⇌ Cl- [cytosol_0]. chlorideion transport out via diffusion, encoded by (kb|g.1678.peg.3066) or (kb|g.1678.peg.389).
- Mn2+ [extracellular_0] + H+ [extracellular_0] → Mn2+ [cytosol_0] + H+ [cytosol_0]. manganese transport in via proton symport (EC 2.A.55.-.-), encoded by kb|g.1678.peg.2583.
- H+ [extracellular_0] + Glucuronate [extracellular_0] ⇌ H+ [cytosol_0] + Glucuronate [cytosol_0]. glucuronate transport in via proton symport (EC 2.A.1.14.-), encoded by (kb|g.1678.peg.239) or (kb|g.1678.peg.1016).
- H+ [extracellular_0] + Uridine [extracellular_0] ⇌ H+ [cytosol_0] + Uridine [cytosol_0]. Uridine ion-coupled transport, encoded by kb|g.1678.peg.1340.
- H+ [extracellular_0] + Thymidine [extracellular_0] ⇌ H+ [cytosol_0] + Thymidine [cytosol_0]. Thymidine ion-coupled transport, encoded by kb|g.1678.peg.1340.
- K+ [extracellular_0] ⇌ K+ [cytosol_0]. Potassium uptake (EC 1.A.1.-.-), encoded by (kb|g.1678.peg.867) or (kb|g.1678.peg.2310).
- H2O [cytosol_0] + ATP [cytosol_0] + Cd2+ [cytosol_0] → ADP [cytosol_0] + Phosphate [cytosol_0] + H+ [cytosol_0] + Cd2+ [extracellular_0]. cadmium transport out via ABC system (EC 3.6.3.3, 3.6.3.46, 3.A.3.-.-), encoded by kb|g.1678.peg.3371.
- H+ [extracellular_0] + K+ [extracellular_0] + Cd2+ [cytosol_0] ⇌ H+ [cytosol_0] + K+ [cytosol_0] + Cd2+ [extracellular_0]. cadminum transport out via antiport, encoded by kb|g.1678.peg.830.
- H2O [cytosol_0] + ATP [cytosol_0] + Hg2+ [cytosol_0] → ADP [cytosol_0] + Phosphate [cytosol_0] + H+ [cytosol_0] + Hg2+ [extracellular_0]. Mercury (Hg+2) ABC transporter, encoded by kb|g.1678.peg.3371.
- Sulfate [extracellular_0] + H+ [extracellular_0] ⇌ Sulfate [cytosol_0] + H+ [cytosol_0]. sulfate transport in via proton symport (EC 2.A.53.-.-), encoded by (kb|g.1678.peg.3721) or (kb|g.1678.peg.2561).
- H+ [extracellular_0] + D-Galacturonate [extracellular_0] ⇌ H+ [cytosol_0] + D-Galacturonate [cytosol_0]. galacturonate transport in via proton symport (EC 2.A.1.14.-), encoded by (kb|g.1678.peg.239) or (kb|g.1678.peg.1016).
- H+ [extracellular_0] + Deoxyuridine [extracellular_0] ⇌ H+ [cytosol_0] + Deoxyuridine [cytosol_0]. deoxyuridine transport in via proton symport, encoded by kb|g.1678.peg.1340.
- H2O [cytosol_0] + ATP [cytosol_0] + Cbl [extracellular_0] → ADP [cytosol_0] + Phosphate [cytosol_0] + H+ [cytosol_0] + Cbl [cytosol_0]. Cob(1)alamin transport via ABC system (EC 3.6.3.33), encoded by unknown genes and (kb|g.1678.peg.1164) and (kb|g.1678.peg.1424).
- H2O [cytosol_0] + ATP [cytosol_0] + Pb [cytosol_0] → ADP [cytosol_0] + Phosphate [cytosol_0] + H+ [cytosol_0] + Pb [extracellular_0]. Lead (Pb+2) ABC transporter, encoded by kb|g.1678.peg.3371.
- H+ [extracellular_0] + Adenosine [extracellular_0] ⇌ H+ [cytosol_0] + Adenosine [cytosol_0]. ADNt2r, encoded by kb|g.1678.peg.1340.
- Co2+ [cytosol_0] ⇌ Co2+ [extracellular_0]. cobalt transport in/out via permease (no H+), encoded by kb|g.1678.peg.3506.
- 2 H+ [cytosol_0] + Nitrate [cytosol_0] + Ubiquinol-8 [cytosol_0] → H2O [cytosol_0] + 2 H+ [extracellular_0] + Nitrite [cytosol_0] + Ubiquinone-8 [cytosol_0]. Nitrate reductase (Ubiquinol-8) (EC 1.7.99.4), encoded by unknown genes and (kb|g.1678.peg.2885) and unknown gene.
- Urea [extracellular_0] ⇌ Urea [cytosol_0]. Urea transport via facilitate diffusion, encoded by unknown gene.
- H2O [cytosol_0] + ATP [cytosol_0] + Putrescine [extracellular_0] → ADP [cytosol_0] + Phosphate [cytosol_0] + H+ [cytosol_0] + Putrescine [cytosol_0]. Putrescine-ABC transport (EC 3.6.3.31), encoded by unknown gene and (kb|g.1678.peg.2054) and unknown gene and (kb|g.1678.peg.2434) and (kb|g.1678.peg.2353) and unknown gene and (kb|g.1678.peg.2910).
- H2O [cytosol_0] + ATP [cytosol_0] + Vitamin B12r [extracellular_0] → ADP [cytosol_0] + Phosphate [cytosol_0] + H+ [cytosol_0] + Vitamin B12r [cytosol_0]. Cobalamin uptake in via ABC transport (EC 3.6.3.33), encoded by unknown gene and (kb|g.1678.peg.1164) and (kb|g.1678.peg.1424).
- 2 H+ [cytosol_0] + H2 [cytosol_0] + Ubiquinone-8 [cytosol_0] → 2 H+ [extracellular_0] + Ubiquinol-8 [cytosol_0]. hydrogenase (ubiquinone-8: 2 protons) (EC 1.18.99.1), encoded by (kb|g.1678.peg.1466) and unknown genes.
- H+ [extracellular_0] + Deoxycytidine [extracellular_0] ⇌ H+ [cytosol_0] + Deoxycytidine [cytosol_0]. Deoxycytidine ion-coupled transport, encoded by kb|g.1678.peg.1340.
- H2O [cytosol_0] + ATP [cytosol_0] + fe3 [extracellular_0] → ADP [cytosol_0] + Phosphate [cytosol_0] + H+ [cytosol_0] + fe3 [cytosol_0]. Fe3+-ABC transport (EC 3.6.3.30, 7.2.2.e), encoded by unknown gene.
- H2O [cytosol_0] → H2O [extracellular_0]. H2Ot5, encoded by unknown gene.
- CO2 [extracellular_0] ⇌ CO2 [cytosol_0]. CO2 transport via diffusion, encoded by unknown gene.
- O2 [extracellular_0] ⇌ O2 [cytosol_0]. O2 transport via diffusion, encoded by unknown gene.
- H+ [extracellular_0] + Myristic acid [extracellular_0] → H+ [cytosol_0] + Myristic acid [cytosol_0]. Tetradecanoate transport via proton symport, encoded by unknown gene.
- H+ [extracellular_0] + ocdca [extracellular_0] → H+ [cytosol_0] + ocdca [cytosol_0]. Octadecanoate transport via proton symport, encoded by unknown gene.
- H+ [extracellular_0] + Thiamine phosphate [extracellular_0] → H+ [cytosol_0] + Thiamine phosphate [cytosol_0]. Trimetaphosphate transport in via proton symport, encoded by unknown gene.
- H2O [cytosol_0] + ATP [cytosol_0] + Heme [extracellular_0] → ADP [cytosol_0] + Phosphate [cytosol_0] + Heme [cytosol_0] + H+ [cytosol_0]. Heme-ABC transport, encoded by unknown gene.
- H2O [cytosol_0] + ATP [cytosol_0] + H2S2O3 [extracellular_0] → ADP [cytosol_0] + Phosphate [cytosol_0] + H+ [cytosol_0] + H2S2O3 [cytosol_0]. Thiosulfate-ABC transport (EC 3.6.3.25, 7.3.2.d), encoded by unknown gene.
- Oxidized glutathione [extracellular_0] → Oxidized glutathione [cytosol_0]. oxidized glutathione irreversible uniport, encoded by unknown gene.
- Ca2+ [extracellular_0] + H+ [cytosol_0] → Ca2+ [cytosol_0] + H+ [extracellular_0]. calcium transport in/out via proton antiporter (EC 2.A.19.-.-), encoded by unknown gene.
- ddca [extracellular_0] → ddca [cytosol_0]. Fatty acid permease, encoded by unknown gene.
- H2O [cytosol_0] + ATP [cytosol_0] + met-L-ala-L [extracellular_0] → ADP [cytosol_0] + Phosphate [cytosol_0] + H+ [cytosol_0] + met-L-ala-L [cytosol_0]. Dipeptide transport via ABC system (met-ala) (EC 3.A.1.5.-), encoded by unknown gene.
- H+ [extracellular_0] + Riboflavin [extracellular_0] → H+ [cytosol_0] + Riboflavin [cytosol_0]. riboflavin transport in/out via proton symport, encoded by unknown gene.
- H2O [cytosol_0] + ATP [cytosol_0] + ala-L-Thr-L [extracellular_0] → ADP [cytosol_0] + Phosphate [cytosol_0] + H+ [cytosol_0] + ala-L-Thr-L [cytosol_0]. Dipeptide transport via ABC system (ala-thr) (EC 3.A.1.5.-), encoded by unknown gene.
- Mg [cytosol_0] ⇌ Mg [extracellular_0]. magnesium transport in/out via permease (no H+) (EC 1.A.35.-.-), encoded by (kb|g.1678.peg.3506) or (kb|g.1678.peg.1508).
- H2O [cytosol_0] + ATP [cytosol_0] + Mg [extracellular_0] → ADP [cytosol_0] + Phosphate [cytosol_0] + H+ [cytosol_0] + Mg [cytosol_0]. magnesium transport via ABC system (EC 3.6.3.2, 7.2.2.m), encoded by unknown gene.
- Zn2+ [cytosol_0] + H+ [extracellular_0] + K+ [extracellular_0] ⇌ Zn2+ [extracellular_0] + H+ [cytosol_0] + K+ [cytosol_0]. ZN2t4, encoded by kb|g.1678.peg.830.
- H2O [cytosol_0] + ATP [cytosol_0] + Zn2+ [extracellular_0] → ADP [cytosol_0] + Phosphate [cytosol_0] + Zn2+ [cytosol_0] + H+ [cytosol_0]. Zinc-ABC transport (EC 3.A.1.15.-, 7.2.2.s), encoded by (kb|g.1678.peg.176) and (kb|g.1678.peg.446) and (kb|g.1678.peg.1224).
- H2O [cytosol_0] + ATP [cytosol_0] + Cu2+ [extracellular_0] → ADP [cytosol_0] + Phosphate [cytosol_0] + Cu2+ [cytosol_0] + H+ [cytosol_0]. Copper transport via ABC system, encoded by kb|g.1678.peg.3371.
- H2O [cytosol_0] + ATP [cytosol_0] + Cu2+ [cytosol_0] → ADP [cytosol_0] + Phosphate [cytosol_0] + Cu2+ [extracellular_0] + H+ [cytosol_0]. Copper export via ATPase (EC 3.6.3.-, 3.6.3.4, 3.A.3.-.-), encoded by kb|g.1678.peg.3371.

Genes: kb|g.1678.peg.3506, kb|g.1678.peg.1508, kb|g.1678.peg.561, kb|g.1678.peg.1164, kb|g.1678.peg.1424, kb|g.1678.peg.1340, kb|g.1678.peg.830, kb|g.1678.peg.1790, kb|g.1678.peg.1973, kb|g.1678.peg.1555, kb|g.1678.peg.1532, kb|g.1678.peg.1466, kb|g.1678.peg.3413, kb|g.1678.peg.1475, kb|g.1678.peg.3033, kb|g.1678.peg.3136, kb|g.1678.peg.3040, kb|g.1678.peg.3297, kb|g.1678.peg.3436, kb|g.1678.peg.3361, kb|g.1678.peg.3539, kb|g.1678.peg.3406, kb|g.1678.peg.3270, kb|g.1678.peg.3397, kb|g.1678.peg.1831, kb|g.1678.peg.2054, kb|g.1678.peg.2434, kb|g.1678.peg.2353, kb|g.1678.peg.2910, kb|g.1678.peg.982, kb|g.1678.peg.1749, kb|g.1678.peg.2458, kb|g.1678.peg.1359, kb|g.1678.peg.1697, kb|g.1678.peg.1546, kb|g.1678.peg.2975, kb|g.1678.peg.1616, kb|g.1678.peg.1266, kb|g.1678.peg.3586, kb|g.1678.peg.2399, kb|g.1678.peg.2378, kb|g.1678.peg.1479, kb|g.1678.peg.3679, kb|g.1678.peg.2680, kb|g.1678.peg.1153, kb|g.1678.peg.1386, kb|g.1678.peg.1012, kb|g.1678.peg.971, kb|g.1678.peg.2696, kb|g.1678.peg.3066, kb|g.1678.peg.389, kb|g.1678.peg.2583, kb|g.1678.peg.239, kb|g.1678.peg.1016, kb|g.1678.peg.176, kb|g.1678.peg.446, kb|g.1678.peg.1224, kb|g.1678.peg.867, kb|g.1678.peg.2310, kb|g.1678.peg.3371, kb|g.1678.peg.3721, kb|g.1678.peg.2561, kb|g.1678.peg.2885